One subsystem of filtered-Reactions.tbl (DriesClose/Validation-PaRMMoSaHN), a genome-scale metabolic model of an organism or community that the file does not name: 5 reactions and 8 genes.

1. hydrogen-carbonate:L-glutamine amido-ligase (ADP-forming, carbamate-phosphorylating), EC 6.3.5.5, 2.7.2.9
   H2O + 2 ATP + L-Glutamine + H2CO3 => 2 H+ + 2 ADP + Phosphate + L-Glutamate + Carbamoylphosphate  (cytosol)
   Genes: (KMAKEL_05115 or KMAKEL_11735 or KMAKEL_12710) and KMAKEL_05120

2. N2-succinyl-L-ornithine:2-oxoglutarate 5-aminotransferase, EC 2.6.1.81
   2-Oxoglutarate + N2-Succinyl-L-ornithine <=> L-Glutamate + N-Succinyl-L-glutamate 5-semialdehyde  (cytosol)
   Genes: KMAKEL_05580 or KMAKEL_13670

3. L-Citrulline:L-aspartate ligase (AMP-forming), EC 6.3.4.5
   ATP + L-Aspartate + Citrulline => 2 H+ + AMP + PPi + L-Argininosuccinate  (cytosol)
   Genes: KMAKEL_05600

4. 2-(Nomega-L-arginino)succinate arginine-lyase (fumarate-forming), EC 4.3.2.1
   L-Argininosuccinate <=> Fumarate + L-Arginine  (cytosol)
   Genes: KMAKEL_01325

5. rxn07456, EC 6.3.5.5, 2.7.2.9
   NH3 + 2 ATP + H2CO3 => 2 H+ + 2 ADP + Phosphate + Carbamoylphosphate  (cytosol)
   Genes: (KMAKEL_05115 or KMAKEL_11735 or KMAKEL_12710) and KMAKEL_05120

Genes: KMAKEL_05115, KMAKEL_11735, KMAKEL_12710, KMAKEL_05120, KMAKEL_01325, KMAKEL_05600, KMAKEL_05580, KMAKEL_13670

Subsystem: ARGSYN-SUCC-PWY